One subsystem of AGORA 1.03 Bacteroides uniformis ATCC 8492, a genome-scale metabolic model of Bacteroides uniformis ATCC 8492: 24 reactions and 41 genes.

1. Acetyl Coenzyme A Synthetase, EC 6.2.1.1
   acetate + ATP + Coenzyme A → Acetyl-CoA + AMP + Diphosphate  (cytosol)
   Genes: 411479.10.peg.3666

2. pyruvate dehydrogenase (dihydrolipoamide) reversible, EC 2.3.1.12, 2.3.1.168
   S-Acetyldihydrolipoamide + Coenzyme A ⇌ Acetyl-CoA + dihydrolipoamide  (cytosol)

3. pyruvate dehydrogenase (dihydrolipoamide dehydrogenase)
   dihydrolipoamide + Nicotinamide adenine dinucleotide → proton + lipoamide + Nicotinamide adenine dinucleotide - reduced  (cytosol)
   Genes: 411479.1.peg.1777 or 411479.1.peg.2880 or 411479.1.peg.781

4. pyruvate dehydrogenase (lipoamide), EC 1.2.4.1
   proton + lipoamide + pyruvate → S-Acetyldihydrolipoamide + carbon dioxide  (cytosol)

5. Enolase, EC 4.2.1.11
   D-Glycerate 2-phosphate ⇌ Water + Phosphoenolpyruvate  (cytosol)
   Genes: 411479.10.peg.1644 or 411479.10.peg.3852

6. Pyruvate Kinase, EC 2.7.1.40
   ADP + proton + Phosphoenolpyruvate → ATP + pyruvate  (cytosol)
   Genes: 411479.1.peg.3508

7. Pyruvate,phosphate dikinase., EC 2.7.9.1
   ATP + hydrogenphosphate + pyruvate → AMP + proton + Phosphoenolpyruvate + Diphosphate  (cytosol)
   Genes: 411479.1.peg.2396

8. aldose 1-epimerase (glucose), reversible
   beta D-glucose ⇌ D-glucose  (cytosol)
   Genes: 411479.1.peg.1277 or (411479.1.peg.1526 and 411479.1.peg.1529) or 411479.1.peg.2781 or 411479.1.peg.2994

9. Hexokinase (D-Glucose:ATP), EC 2.7.1.1, 2.7.1.2
   ATP + D-glucose → ADP + D-Glucose 6-phosphate + proton  (cytosol)
   Genes: 411479.10.peg.186 or 411479.10.peg.53 or 411479.10.peg.696

10. alpha-D-Glucose 6-phosphate ketol-isomerase, EC 5.1.3.15, 5.3.1.9
   D-Glucose 6-phosphate ⇌ beta-D-glucose 6-phosphate  (cytosol)
   Genes: 411479.1.peg.1838 or 411479.1.peg.51

11. beta-D-Glucose 6-phosphate ketol-isomerase, EC 5.3.1.9
   beta-D-glucose 6-phosphate ⇌ D-Fructose 6-phosphate  (cytosol)
   Genes: 411479.1.peg.1838 or 411479.1.peg.51

12. Phosphofructokinase, EC 2.7.1.11
   ATP + D-Fructose 6-phosphate → ADP + D-Fructose 1,6-bisphosphate + proton  (cytosol)
   Genes: 411479.10.peg.1108 or 411479.10.peg.1196 or 411479.10.peg.1804

13. Fructose-Bisphosphate Aldolase, EC 4.1.2.13
   D-Fructose 1,6-bisphosphate ⇌ Dihydroxyacetone phosphate + Glyceraldehyde 3-phosphate  (cytosol)
   Genes: 411479.10.peg.1103 or 411479.10.peg.1630

14. Triose-Phosphate Isomerase, EC 5.3.1.1
   Dihydroxyacetone phosphate ⇌ Glyceraldehyde 3-phosphate  (cytosol)
   Genes: 411479.10.peg.3148

15. Glyceraldehyde-3-Phosphate Dehydrogenase, EC 1.2.1.12, 1.2.1.59
   Glyceraldehyde 3-phosphate + Nicotinamide adenine dinucleotide + hydrogenphosphate ⇌ 3-Phospho-D-glyceroyl phosphate + proton + Nicotinamide adenine dinucleotide - reduced  (cytosol)
   Genes: 411479.10.peg.26

16. Phosphoglycerate Kinase, EC 2.7.2.3
   3-Phospho-D-glycerate + ATP ⇌ 3-Phospho-D-glyceroyl phosphate + ADP  (cytosol)
   Genes: 411479.10.peg.1412

17. Fructose-Bisphosphatase, EC 3.1.3.11
   D-Fructose 1,6-bisphosphate + Water → D-Fructose 6-phosphate + hydrogenphosphate  (cytosol)
   Genes: 411479.10.peg.2229

18. Pyrophosphate--fructose 6-phosphate 1-phosphotransferase, beta subunit (EC 2.7.1.90)
   D-Fructose 6-phosphate + Diphosphate → D-Fructose 1,6-bisphosphate + proton + hydrogenphosphate  (cytosol)
   Genes: 411479.10.peg.1557

19. Glucose-6-Phosphate Isomerase, EC 5.3.1.9
   D-Glucose 6-phosphate ⇌ D-Fructose 6-phosphate  (cytosol)
   Genes: 411479.10.peg.1838 or 411479.10.peg.51

20. phosphoglucomutase
   beta D-Glucose 1-phosphate ⇌ beta-D-glucose 6-phosphate  (cytosol)
   Genes: 411479.1.peg.1839

21. Phosphoglucomutase, EC 5.4.2.2, 5.4.2.5, 5.4.2.8
   D-Glucose 1-phosphate ⇌ D-Glucose 6-phosphate  (cytosol)
   Genes: 411479.1.peg.3702

22. ATPD-glucose 6-phosphotransferase
   ATP + beta D-glucose → ADP + beta-D-glucose 6-phosphate + proton  (cytosol)
   Genes: 411479.1.peg.186 or (411479.1.peg.53 and 411479.1.peg.696)

23. Phosphofructokinase, EC 2.7.1.11, 2.7.1.144, 2.7.1.56
   ATP + D-Tagatose 6-phosphate → ADP + proton + D-Tagatose 1,6-biphosphate  (cytosol)
   Genes: 411479.1.peg.1108 or 411479.1.peg.1196 or 411479.1.peg.1804

24. Phosphoglycerate Mutase, EC 5.4.2.1, 5.4.2.11, 5.4.2.12
   D-Glycerate 2-phosphate ⇌ 3-Phospho-D-glycerate  (cytosol)
   Genes: 411479.10.peg.1104 or 411479.10.peg.1920 or 411479.10.peg.3362

Genes: 411479.10.peg.3666, 411479.10.peg.1644, 411479.10.peg.3852, 411479.10.peg.1103, 411479.10.peg.1630, 411479.10.peg.2229, 411479.1.peg.1838, 411479.1.peg.51, 411479.1.peg.1277, 411479.1.peg.1526, 411479.1.peg.1529, 411479.1.peg.2781, 411479.1.peg.2994, 411479.10.peg.26, 411479.10.peg.186, 411479.10.peg.53, 411479.10.peg.696, 411479.1.peg.186, 411479.1.peg.53, 411479.1.peg.696, 411479.1.peg.1777, 411479.1.peg.2880, 411479.1.peg.781, 411479.10.peg.1108, 411479.10.peg.1196, 411479.10.peg.1804, 411479.10.peg.1557, 411479.1.peg.1108, 411479.1.peg.1196, 411479.1.peg.1804, 411479.10.peg.1838, 411479.10.peg.51, 411479.10.peg.1412, 411479.10.peg.1104, 411479.10.peg.1920, 411479.10.peg.3362, 411479.1.peg.3702, 411479.1.peg.1839, 411479.1.peg.2396, 411479.1.peg.3508, 411479.10.peg.3148

Subsystem: Glycolysis/gluconeogenesis